Reactions with no subsystem in an organism or community that the file does not name
Subsystem of iRno_heart (BonnieDougherty/Cardiotoxicity), a genome-scale metabolic model of an organism or community that the file does not name. It holds 2 reactions and 26 genes.

1. RCR20085, EC 3.6.1.3, 3.6.1.5, 3.6.3.1, 3.6.3.10, 3.6.3.14, 3.6.3.8, 3.6.3.9, 3.6.4.3, 3.6.4.4, 3.6.4.6, 3.6.4.12, 3.6.4.13
   ADP [mitochondrion] + 2.7 H+ [cytosol] + Pi [mitochondrion] → ATP [mitochondrion] + 2.7 H+ [mitochondrion] + H2O [mitochondrion]
   Genes: 65262 and 171374 and 116550 and 245965 and 245958 and 192241 and 26197 and (171375 or 100911417) and (171082 or 114630 or 29754) and 641434 and 140608 and (690441 or 689271) and 300677 and 94271 and 26196
   Evidence: PMID 2687158, 11959398, 12110673, 15528193

2. RCR21048, EC 1.6.5.3
   5 H+ [mitochondrion] + NADH [mitochondrion] + 0.04 O2 [mitochondrion] + ubiquinone [mitochondrion] → 4 H+ [cytosol] + NAD+ [mitochondrion] + 0.04 O2- [mitochondrion] + ubiquinol [mitochondrion]
   Genes: 26193 and 26194 and 26199 and 26201 and 26200 and 26202 and 26203
   Evidence: PMID 8443209, 19185523, 19185524, 7180843

Genes: 65262, 171374, 116550, 245965, 245958, 192241, 26197, 171375, 100911417, 171082, 114630, 29754, 641434, 140608, 690441, 689271, 300677, 94271, 26196, 26193, 26194, 26199, 26201, 26200, 26202, 26203